The Consensus Genome-Scale Metabolic Model of Yeast (hongzhonglu/digital_cell_course): Histidine metabolism
Organism: Saccharomyces cerevisiae S288C
11 reactions and 8 genes.

- ATP + PRPP => 5-phosphoribosyl-ATP + diphosphate in the cytoplasm. ATP phosphoribosyltransferase (EC 2.4.2.17), encoded by HIS1.
- 5-phosphoribosyl-ATP + H2O => 1-(5-phosphoribosyl)-5'-AMP + diphosphate + H+ in the cytoplasm. phosphoribosyl-ATP pyrophosphatase (EC 1.1.1.23, 3.5.4.19, 3.6.1.31), encoded by HIS4.
- 1-(5-phosphoribosyl)-5'-AMP + H2O => 1-(5-phospho-D-ribosyl)-5-[(5-phospho-D-ribosylamino)methylideneamino]imidazole-4-carboxamide in the cytoplasm. phosphoribosyl-AMP cyclohydrolase (EC 1.1.1.23, 3.5.4.19, 3.6.1.31), encoded by HIS4. PMID 7049842.
- 1-(5-phospho-D-ribosyl)-5-[(5-phospho-D-ribosylamino)methylideneamino]imidazole-4-carboxamide => 5-[(5-phospho-1-deoxy-D-ribulos-1-ylamino)methylideneamino]-1-(5-phospho-D-ribosyl)imidazole-4-carboxamide in the cytoplasm. 1-(5-phosphoribosyl)-5-[(5-phosphoribosylamino)methylideneamino)imidazole-4-carboxamide isomerase (EC 5.3.1.16), encoded by HIS6.
- 5-[(5-phospho-1-deoxy-D-ribulos-1-ylamino)methylideneamino]-1-(5-phospho-D-ribosyl)imidazole-4-carboxamide + L-glutamine => AICAR + D-erythro-1-(imidazol-4-yl)glycerol 3-phosphate + H+ + L-glutamate in the cytoplasm. Imidazole-glycerol-3-phosphate synthase (EC 2.4.2.-, 4.1.3.-), encoded by HIS7.
- D-erythro-1-(imidazol-4-yl)glycerol 3-phosphate => 3-(imidazol-4-yl)-2-oxopropyl dihydrogen phosphate + H2O in the cytoplasm. imidazoleglycerol-phosphate dehydratase (EC 4.2.1.19), encoded by HIS3.
- 3-(imidazol-4-yl)-2-oxopropyl dihydrogen phosphate + L-glutamate => 2-oxoglutarate + L-histidinol phosphate in the cytoplasm. histidinol-phosphate transaminase (EC 2.6.1.9), encoded by HIS5.
- H2O + L-histidinol phosphate => L-histidinol + phosphate in the cytoplasm. histidinol-phosphatase (EC 3.1.3.15), encoded by HIS2.
- H2O + L-histidinol + 2 NAD => 3 H+ + L-histidine + 2 NADH in the cytoplasm. histidinol dehydrogenase (EC 1.1.1.23, 3.5.4.19, 3.6.1.31), encoded by HIS4.
- H2O + raffinose => D-fructose + melibiose in the extracellular. raffinose invertase, no gene assigned. PMID 4967422. model.S(612,2007) curated (PR #222)
- H2O + NAD + Imidazole-4-acetaldehyde <=> 2 H+ + NADH + Imidazole-4-acetate in the cytoplasm. Imidazole acetaldehyde:NAD+ oxidoreductase (EC 1.2.1.3), encoded by HFD1. added after new annotation (PR #142) | model.S(601,3660) curated (PR #222)

Genes: HIS6, HIS1, HIS4, HIS2, HIS5, HIS7, HIS3, HFD1